Methane metabolism in Brevibacillus brevis NBRC 100599
Subsystem of KBase model GCF_000010165.1, a genome-scale metabolic model of Brevibacillus brevis NBRC 100599. It holds 4 reactions and 5 genes.
The model file names no subsystems; reactions are grouped by the subsystem or pathway that their identifiers have in BiGG, VMH, KEGG or MetaCyc, so a group may be only a fragment of its pathway.

1. (2R)-O-phospho-3-sulfolactate sulfo-lyase (rxn07307_c0), EC 4.4.1.19
   Phosphoenolpyruvate + Sulfite => (2R)-Phosphosulfolactate  (cytosol)
   Genes: BBR47_RS11870

2. ATP:D-fructose-6-phosphate 1-phosphotransferase (rxn00545_c0), EC 2.7.1.11
   ATP + D-fructose-6-phosphate <=> ADP + H+ + D-fructose-1,6-bisphosphate  (cytosol)
   Genes: BBR47_RS07270

3. D-Fructose-1,6-bisphosphate 1-phosphohydrolase (rxn00549_c0), EC 3.1.3.11
   H2O + D-fructose-1,6-bisphosphate => Phosphate + D-fructose-6-phosphate  (cytosol)
   Genes: BBR47_RS23980 and BBR47_RS27430

4. D-fructose-1,6-bisphosphate D-glyceraldehyde-3-phosphate-lyase (glycerone-phosphate-forming) (rxn00786_c0), EC 4.1.2.13
   D-fructose-1,6-bisphosphate <=> Glycerone-phosphate + Glyceraldehyde3-phosphate  (cytosol)
   Genes: BBR47_RS27445

Genes: BBR47_RS07270, BBR47_RS23980, BBR47_RS27430, BBR47_RS27445, BBR47_RS11870